Path2Models BMID000000142452: Biotin metabolism
Organism: Paenibacillus mucilaginosus K02
17 reactions and 21 genes.
The model assigns no subsystems; reactions are grouped by the KEGG pathway of their KEGG reaction, so a group may be only a fragment of its pathway. Arrows are two-way because the pipeline did not curate directions.

1. Biotinyl-5'-AMP:apo-[carboxylase] ligase (AMP-forming) (MNXR48741_i), EC 6.3.4.10, 6.3.4.11, 6.3.4.15, 6.3.4.9
   H(+) + AMP + Holo-[carboxylase] <=> biotinyl-5'-AMP + Apo-[carboxylase]  (intracellular)
   Genes: B2K_15520

2. biotin:CoA ligase (AMP-forming) (MNXR934_i), EC 6.2.1.11, 6.3.4.10, 6.3.4.11, 6.3.4.15, 6.3.4.9
   H(+) + ATP + biotin <=> diphosphate(3-) + biotinyl-5'-AMP  (intracellular)
   Genes: B2K_15520

3. 7,8-Diaminononanoate:carbon-dioxide cyclo-ligase (MNXR1455_i), EC 6.3.3.3
   3 H(+) + dethiobiotin(1-) + ADP + phosphate <=> 7,8-diaminononanoate cation + CO(2) + ATP  (intracellular)
   Genes: B2K_02535

4. 6-Carboxyhexanoyl-CoA:L-alanine C-carboxyhexanoyltransferase (decarboxylating) (MNXR733_i), EC 2.3.1.47
   H(+) + L-alanine zwitterion + pimeloyl-CoA(5-) <=> 8-amino-7-oxononanoic acid zwitterion + CoA + CO(2)  (intracellular)
   Genes: B2K_02545

5. S-Adenosyl-L-methionine:8-amino-7-oxononanoate aminotransferase (MNXR700_i), EC 2.6.1.62
   8-amino-7-oxononanoic acid zwitterion + S-adenosyl-L-methionine <=> 7,8-diaminononanoate cation + S-adenosyl-4-methylthio-2-oxobutanoate  (intracellular)
   Genes: B2K_02385

6. RXN-11484.c (MNXR61376_i), EC 2.3.1.47
   8-amino-7-oxononanoic acid zwitterion + CO(2) + holo-[acyl-carrier protein] <=> Pimelyl-[acyl-carrier protein] + L-alanine zwitterion  (intracellular)
   Genes: B2K_02545

7. pimelyl-[acyl-carrier protein] methyl ester hydrolase (MNXR9407_i), EC 3.1.1.85
   Pimelyl-[acyl-carrier protein] + methanol <=> Pimelyl-[acyl-carrier protein] methyl ester + H2O  (intracellular)
   Genes: B2K_02550

8. pimelyl-[acyl-carrier protein]-methyl-ester:NADP+ oxidoreductase (MNXR61374_i), EC 1.3.1.10
   H(+) + NADPH + Enoylpimeloyl-[acp] methyl ester <=> Pimelyl-[acyl-carrier protein] methyl ester + NADP(+)  (intracellular)
   Genes: B2K_02525

9. 3-hydroxyglutaryl-[acp]-methyl-ester:NADP+ oxidoreductase (MNXR61368_i), EC 1.1.1.100
   H(+) + NADPH + 3-Ketoglutaryl-[acp] methyl ester <=> NADP(+) + 3-Hydroxyglutaryl-[acp] methyl ester  (intracellular)
   Genes: B2K_05730 or B2K_08530 or B2K_11280 or B2K_20290 or B2K_21705 or B2K_26360 or B2K_26895 or B2K_29910 or B2K_37340

10. 3-hydroxyglutaryl-[acp]-methyl-ester hydro-lyase (MNXR61369_i), EC 4.2.1.59
   H2O + Enoylglutaryl-[acp] methyl ester <=> 3-Hydroxyglutaryl-[acp] methyl ester  (intracellular)
   Genes: B2K_00380

11. glutaryl-[acp]-methyl-ester:NADP+ oxidoreductase (MNXR61370_i), EC 1.3.1.10
   H(+) + NADPH + Enoylglutaryl-[acp] methyl ester <=> NADP(+) + Glutaryl-[acp] methyl ester  (intracellular)
   Genes: B2K_02525

12. glutaryl-[acp]-methyl-ester:malonyl-[acyl-carrier protein] C-acyltransferase (decarboxylating) (MNXR61371_i), EC 2.3.1.179, 2.3.1.41
   CO(2) + holo-[acyl-carrier protein] + 3-Ketopimeloyl-[acp] methyl ester <=> carboxyacetyl-[acyl-carrier protein] + Glutaryl-[acp] methyl ester  (intracellular)
   Genes: B2K_20280 or B2K_23620 or B2K_26885

13. S-adenosyl-L-methionine:malonyl-CoA O-methyltransferase (MNXR61181_i), EC 2.1.1.197
   H(+) + S-adenosyl-L-homocysteine + Malonyl-[acp] methyl ester <=> S-adenosyl-L-methionine + carboxyacetyl-[acyl-carrier protein]  (intracellular)
   Genes: B2K_02555

14. dethiobiotin:sulfur sulfurtransferase (MNXR59220_i), EC 2.8.1.6
   2 H(+) + dethiobiotin(1-) + 2 S-adenosyl-L-methionine + 2 e(-) + a sulfur acceptor <=> biotin + 2 5'-deoxyadenosine + 2 L-methionine zwitterion  (intracellular)
   Genes: B2K_02540

15. malonyl-[acyl-carrier protein]-methyl-ester:malonyl-[acyl-carrier protein] C-acyltransferase (MNXR61367_i), EC 2.3.1.179, 2.3.1.41
   CO(2) + holo-[acyl-carrier protein] + 3-Ketoglutaryl-[acp] methyl ester <=> carboxyacetyl-[acyl-carrier protein] + Malonyl-[acp] methyl ester  (intracellular)
   Genes: B2K_20280 or B2K_23620 or B2K_26885

16. 3-hydroxypimeloyl-[acp]-methyl-ester:NADP+ oxidoreductase (MNXR61372_i), EC 1.1.1.100
   H(+) + NADPH + 3-Ketopimeloyl-[acp] methyl ester <=> NADP(+) + 3-Hydroxypimeloyl-[acp] methyl ester  (intracellular)
   Genes: B2K_05730 or B2K_08530 or B2K_11280 or B2K_20290 or B2K_21705 or B2K_26360 or B2K_26895 or B2K_29910 or B2K_37340

17. 3-hydroxypimeloyl-[acp]-methyl-ester hydro-lyase (MNXR61373_i), EC 4.2.1.59
   H2O + Enoylpimeloyl-[acp] methyl ester <=> 3-Hydroxypimeloyl-[acp] methyl ester  (intracellular)
   Genes: B2K_00380